Model Exported from COBRA Toolbox (emilpaulitz/PCM): MetaCyc:sucrose biosynthesis II
Organism: an organism or community that the file does not name
10 reactions and 3 genes.

1. Phosphoglucomutase (PGM_h), EC 5.4.2.2
   beta-D-glucose 6-phosphate -> Glucose 1-phosphate  (chloroplast)
   Genes: ATZin9_5G50290
   KEGG R08639

2. Phosphoglucomutase (reversible) (PGM_h_REV), EC 5.4.2.2
   Glucose 1-phosphate -> beta-D-glucose 6-phosphate  (chloroplast)
   Genes: ATZin9_5G50290
   KEGG R08639

3. alpha-D-glucose 1,6-phosphomutase (R08639), EC 5.4.2.2
   2 H+, proton + Glucose 1-phosphate -> D-Glucose 6-phosphate  (chloroplast)
   Genes: ATZin9_5G50290

4. alpha-D-glucose 1,6-phosphomutase (reversible) (R08639_REV), EC 5.4.2.2
   D-Glucose 6-phosphate -> 2 H+, proton + Glucose 1-phosphate  (chloroplast)
   Genes: ATZin9_5G50290

5. UDPG pyrophosphorylase (UGPase_h), EC 2.7.7.9
   Uridine triphosphate + H+, proton + Glucose 1-phosphate -> Diphosphate, Pyrophosphate + UDP-Glucose  (chloroplast)
   Genes: ATZin9_3G51250
   KEGG R00289

6. UDPG pyrophosphorylase (reversible) (UGPase_h_REV), EC 2.7.7.9
   Diphosphate, Pyrophosphate + UDP-Glucose -> Uridine triphosphate + H+, proton + Glucose 1-phosphate  (chloroplast)
   Genes: ATZin9_3G51250
   KEGG R00289

7. UDP-glucose:D-fructose-6-phosphate 2-alpha-D-glucosyltransferase (R00766)
   UDP-Glucose + D-Fructose 6-phosphate -> Uridine diphosphate + H+, proton + Sucrose 6'-phosphate  (chloroplast)
   Note: Evidence and GPR from Uniprot or BRENDA

8. sucrose-6F-phosphate phosphohydrolase (R00805)
   H2O, water + Sucrose 6'-phosphate -> Orthophosphate + 2 H+, proton + Sucrose  (chloroplast)
   Note: Evidence and GPR from Uniprot or BRENDA

9. alpha-D-Glucose 6-phosphate ketol-isomerase (R02740), EC 5.3.1.9
   alpha-D-Glucose 6-phosphate -> D-Fructose 6-phosphate  (chloroplast)
   Genes: ATZin9_4G32030

10. alpha-D-Glucose 6-phosphate ketol-isomerase (reversible) (R02740_REV), EC 5.3.1.9
   D-Fructose 6-phosphate -> alpha-D-Glucose 6-phosphate  (chloroplast)
   Genes: ATZin9_4G32030

Genes: ATZin9_5G50290, ATZin9_4G32030, ATZin9_3G51250